Pathway: Sulfur cycle - Salarchaeum sp. JOR-1
KEGG pathway salr01320
Organism: Salarchaeum sp. JOR-1 (Prokaryotes > Archaea > Methanobacteriota > Salarchaeum)
Derived from the reference map by orthology, which does not show that the pathway is active here.
Class: Pathway map

Sulfur is one of the six most common chemical elements CHNOPS that constitute living organisms. This map shows a biogeochemical cycle of sulfur compounds and how different microorganisms are responsible for chemical transformations under different environments including atmospheric, hydrospheric and lithospheric environments. Details of chemical reactions and responsible enzymes are shown in map00920 for Sulfur metabolism. Here chemical transformations are represented by KEGG modules, including sulfur reduction from elemental sulfur to hydrogen sulfide by sulfur-reducing bacteria and archaea, sulfide oxidation from hydrogen sulfide to elemental sulfur by sulfur-oxidizing phototrophs, sulfur oxidataion from thiosulfate to sulfate by sulfur-oxidizing chemotrophs, dissimilatory sulfate reduction by sulfate-reducing bacteria and archaea, and assimilatory sulfate reduction by both prokaryotes and eukaryotes excluding animals.

Reactions:
* 3'-Phosphoadenylyl sulfate => Sulfite. Thioredoxin + 3'-Phosphoadenylyl sulfate <=> Thioredoxin disulfide + Sulfite + Adenosine 3',5'-bisphosphate (R02021, EC 1.8.4.8). Catalysed by phosphoadenosine phosphosulfate reductase: FQU85_13065.
* Hydrogen sulfide => L-Cysteine. O-Acetyl-L-serine + Hydrogen sulfide <=> L-Cysteine + Acetate (R00897, EC 2.5.1.47). Catalysed by cysteine synthase: FQU85_12235.
